# Arginine and proline metabolism - Mycoplasmopsis canis LV
KEGG pathway mcas00330
Organism: Mycoplasmopsis canis LV (Prokaryotes > Bacteria > Mycoplasmatota > Mycoplasmopsis)
Genes are placed on KEGG's reference pathway by orthology. The organism may not use every step.
Class: Metabolism > Amino acid metabolism

Reactions
N4-Acetylaminobutanal => 4-Acetamidobutanoate. N4-Acetylaminobutanal + NAD+ + H2O <=> 4-Acetamidobutanoate + NADH + H+ (R05050, EC 1.2.1.3). Catalysed by aldehyde dehydrogenase (NAD+): AAW50_02500.
4-Aminobutyraldehyde => 4-Aminobutanoate. 4-Aminobutyraldehyde + NADP+ + H2O <=> 4-Aminobutanoate + NADPH + H+ (R01986, EC 1.2.1.3). Catalysed by aldehyde dehydrogenase (NAD+): AAW50_02500.
4-Aminobutyraldehyde => 4-Aminobutanoate. 4-Aminobutyraldehyde + NAD+ + H2O <=> 4-Aminobutanoate + NADH + H+ (R02549, EC 1.2.1.3). Catalysed by aldehyde dehydrogenase (NAD+): AAW50_02500.
Peptide => L-Proline. Peptide + H2O <=> L-Proline + Peptide (R00135, EC 3.4.11.5). Catalysed by proline iminopeptidase: AAW50_02460.
